A KEGG organism pathway
Organism: Hyphomicrobium sp. 1Nfss2.1 (Prokaryotes > Bacteria > Alphaproteobacteria > Hyphomicrobium)
Derived from the reference map by orthology, which does not show that the pathway is active here.
Only part of this genome's gene assignments is listed here.

Reaction sequence 1:
(1) UDP-glucose => UDP-glucuronate. UDP-glucose + H2O + 2 NAD+ <=> UDP-glucuronate + 2 NADH + 2 H+ (R00286, EC 1.1.1.22). Catalysed by UDPglucose 6-dehydrogenase: rkpK (HNF_0368), rkpK (HNF_2824).
(2) UDP-glucuronate <=> UDP-D-galacturonate (R01385, EC 5.1.3.6). Catalysed by UDP-glucuronate 4-epimerase: capI (HNF_3582).

This pathway is Ascorbate and aldarate metabolism - Hyphomicrobium sp. 1Nfss2.1.
KEGG pathway hyph00053
Class: Metabolism > Carbohydrate metabolism

Modules complete in this genome:
- UDP-GlcA/GalA biosynthesis, UDP-Glc => UDP-GlcA => UDP-GalA (M00999)
